Fructose and mannose metabolism in Roseobacter litoralis
Subsystem of Roseobacter-litoralis-strain-B14-M9 (27410/27410-2020-group-project-group11_-roseobacter), a genome-scale metabolic model of Roseobacter litoralis. It holds 3 reactions and 3 genes.
The model file names no subsystems; reactions are grouped by the subsystem or pathway that their identifiers have in BiGG, VMH, KEGG or MetaCyc, so a group may be only a fragment of its pathway.

- D-Fructose 1-phosphate <-> Dihydroxyacetone phosphate + D-Glyceraldehyde in the cytosol. D Fructose 1 phosphate D glyceraldehyde 3 phosphate lyase (EC 4.1.2.13), encoded by WP_187430865.1.
- GTP + H+ + D-Mannose 1-phosphate -> GDP-D-mannose + Diphosphate in the cytosol. Mannose 1 phosphate guanylyltransferase (EC 2.7.7.13), encoded by WP_187428490.1.
- NAD+ + D-Sorbitol -> D-Fructose + H+ + NADH in the cytosol. D sorbitol dehydrogenase  D fructose producing (EC 1.1.1.15), encoded by WP_187429797.1.